Stanieria-Cyanosphaera (paromita98/RECONSTRUCTION-OF-GENOME-SCALE-METABOLIC-MODEL): 4-nitrotoluene degradation I
Organism: Stanieria cyanosphaera
5 reactions and 2 genes.

- H2O + NAD + Benzaldehyde <-> 2 H+ + NADH + Benzoate in the cytosol. Benzaldehyde:NAD+ oxidoreductase (EC 1.2.1.28), encoded by NC_019748_1_2866411_2867820.
- H2O + NAD + Gentisate aldehyde <-> 2 H+ + NADH + Gentisate in the cytosol. Gentisate aldehyde:NAD+ oxidoreductase (EC 1.2.1.29), no gene assigned.
- H2O + NAD + 4-Hydroxyphenylacetaldehyde <-> 2 H+ + NADH + 4-Hydroxyphenylacetate in the cytosol. 4-Hydroxyphenylacetaldehyde:NAD+ oxidoreductase (EC 1.2.1.5), no gene assigned.
- H2O + NAD + Protocatechuatealdehyde <-> 2 H+ + NADH + Homoprotocatechuate in the cytosol. 3,4-Dihydroxyphenylacetaldehyde:NAD+ oxidoreductase (EC 1.2.1.3, 1.1.1.70), encoded by NC_019748_1_2866264_2867790.
- H2O + NAD + Cuminaldehyde <-> 2 H+ + NADH + p-Cumate in the cytosol. p-cumic aldehyde:NAD+ oxidoreductase (EC 1.2.1.29), no gene assigned.

Genes: NC_019748_1_2866411_2867820, NC_019748_1_2866264_2867790